AGORA2 Clostridium bolteae 90B7: Isoquinoline alkaloid biosynthesis
Organism: Clostridium bolteae 90B7
3 reactions and 9 genes.

reaction | equation | compartment | EC | gene rule | PMID
RTCLNOR: (R)-reticuline:NADP+ oxidoreductase | 1,2-Dehydroreticulinium + Nicotinamide adenine dinucleotide phosphate - reduced <=> Nicotinamide adenine dinucleotide phosphate + (R)-Reticuline | cytosol | - | WP_002566103.1 or WP_002568179.1 | -
SALMETOMT: S-Adenosyl-L-methionine:5-hydroxyfuranocoumarin O-methyltransferase | 5-Hydroxyxanthotoxin + S-Adenosyl-L-methionine <=> S-Adenosyl-L-homocysteine + 5,8-Dimethoxypsoralen + proton | cytosol | - | WP_002566671.1 | -
SALMMT: S-Adenosyl-L-methionine:unsaturated-phospholipid methyltransferase | S-Adenosyl-L-methionine + Phospholipid olefinic fatty acid <=> S-Adenosyl-L-homocysteine + proton + Phospholipid methylene fatty acid | cytosol | - | HMPREF1096_RS11415 or WP_002565055.1 or WP_002568188.1 or HMPREF1096_RS19865 or HMPREF1096_RS03915 or WP_002566518.1 | -